Glutathione metabolism in Veillonella seminalis (metagenomic species pangenome msp_0923)
Subsystem of Gut microbiome atlas model msp_0923, a genome-scale metabolic model of Veillonella seminalis (metagenomic species pangenome msp_0923). It holds 6 reactions.
The model file names no subsystems; reactions are grouped by the subsystem or pathway that their identifiers have in BiGG, VMH, KEGG or MetaCyc, so a group may be only a fragment of its pathway.

reaction | equation | compartment | EC | gene rule | PMID
Glutathione:hydrogen-peroxide oxidoreductase | H2O2 + 2 GSH → 2 H2O + Oxidized glutathione | cytosol | 1.11.1.9 | - | -
glutathione hydralase (periplasmic) | H2O + GSH ⇌ L-Glutamate + Cys-Gly | cytosol | 2.3.2.2, 3.4.11.4 | - | -
membrane alanyl aminopeptidase | H2O + Cys-Gly ⇌ Glycine + L-Cysteine | cytosol | 3.4.11.2, 3.4.11.1, 3.4.11.23, 3.4.13.3 | - | -
S-adenosylmethioninamine:cadaverine 3-aminopropyltransferase | S-Adenosylmethioninamine + Cadaverine → H+ + 5-Methylthioadenosine + Aminopropylcadaverine | cytosol | 2.5.1.16 | - | -
2'-deoxyribonucleoside-diphosphate:tryparedoxin-disulfide | H2O + 2'-Deoxyribonucleoside diphosphate + Tryparedoxin disulfide → 2 H+ + Ribonucleoside diphosphate + Tryparedoxin | cytosol | 1.17.4.1 | - | -
2'-deoxyribonucleoside-diphosphate:trypanothione-disulfide | TSH + Ribonucleoside diphosphate → H2O + TSST + 2'-Deoxyribonucleoside diphosphate | cytosol | 1.17.4.1 | - | -